Sphingolipid metabolism in Yarrowia lipolytica
Subsystem of Genome-scale model of Yarrowia lipolytica W29 (yhong075-sketch/iyali26_gem), a genome-scale metabolic model of Yarrowia lipolytica. It holds 105 reactions and 16 genes.

- H2O + mannosylinositol phosphorylceramide A (C24) => ceramide-1-(C24) + mannose-1D-myo-inositol 1-phosphate in the endoplasmic reticulum. IPS phospholipase C, encoded by YALI1_D23128g [YALI1D23128g].
- H+_p+1 + NADPH + ceramide-1-(C24) + oxygen => NADP(+)_C21H28N7O17P3 + ceramide-2-(C24) + H2O in the endoplasmic reticulum. ceramide-1 hydroxylase (24C), encoded by YALI1_E20626g [YALI1E20626g]. MetaNetX MNXR126673.
- H+_p+1 + NADPH + oxygen + ceramide-2-(C24) => NADP(+)_C21H28N7O17P3 + H2O + ceramide-3-(C24) in the endoplasmic reticulum. ceramide-3 synthase (24C) (EC 1.-.-.-), encoded by YALI1_F17082g [YALI1F17082g]. Rhea 33667, 33668; MetaNetX MNXR126670.
- H+_p+1 + NADPH + oxygen + ceramide-3-(C24) => NADP(+)_C21H28N7O17P3 + H2O + ceramide-4-(C24) in the endoplasmic reticulum. ceramide-4 synthase (24C) (EC 1.-.-.-), encoded by YALI1_F17082g [YALI1F17082g].
- ceramide-2-(C24) + H2O => phytosphingosine + lignoceric acid in the endoplasmic reticulum. dihydroceramidase, encoded by YALI1_D25664g [YALI1D25664g].
- tetracosanoyl-CoA + phytosphingosine => CoA + ceramide-2-(C24) in the endoplasmic reticulum. ceramide-2 synthase (24C), encoded by YALI1_F09542g [YALI1F09542g]. MetaNetX MNXR182699.
- hexacosanoyl-CoA + phytosphingosine => CoA + ceramide-2-(C26) in the endoplasmic reticulum. ceramide-2 synthase (26C) (EC 2.3.1.24), encoded by YALI1_F09542g [YALI1F09542g]. MetaNetX MNXR126618.
- H+_p+1 + NADPH + oxygen + ceramide-2-(C26) => NADP(+)_C21H28N7O17P3 + H2O + ceramide-3-(C26) in the endoplasmic reticulum. ceramide-3 synthase (26C) (EC 1.-.-.-), encoded by YALI1_F17082g [YALI1F17082g]. MetaNetX MNXR126669.
- H+_p+1 + NADPH + oxygen + ceramide-3-(C26) => NADP(+)_C21H28N7O17P3 + H2O + ceramide-4-(C26) in the endoplasmic reticulum. ceramide-4 synthase (26C) (EC 1.-.-.-), encoded by YALI1_F17082g [YALI1F17082g].
- ceramide-2-(C26) + H2O => phytosphingosine + cerotic acid in the endoplasmic reticulum. dihydroceramidase, encoded by YALI1_D25664g [YALI1D25664g].
- phytosphingosine + lignoceric acid => ceramide-2-(C24) + H2O in the endoplasmic reticulum. phytoceramidase (EC 3.5.1.23), encoded by YALI1_D25664g [YALI1D25664g]. MetaNetX MNXR175353.
- phytosphingosine + cerotic acid => ceramide-2-(C26) + H2O in the endoplasmic reticulum. phytoceramidase (EC 3.5.1.23), encoded by YALI1_D25664g [YALI1D25664g]. MetaNetX MNXR175353.
- phytosphingosine + ATP => phytosphingosine 1-phosphate + ADP in the endoplasmic reticulum. sphingolipid long chain base kinase (phytosphingosine) (EC 2.7.1.91), encoded by YALI1_B14826g [YALI1B14826g]. MetaNetX MNXR146437.
- phytosphingosine 1-phosphate => 2-hydroxyhexadecanal + O-phosphoethanolamine + H+_p+1 in the endoplasmic reticulum. Phytosphingosine phosphate lyase (EC 4.1.2.27), encoded by COBRAProtein583 [YALI1E33285g]. Rhea 55208, 55209; MetaNetX MNXR146152.
- 3-ketosphinganine + H+_p+1 + NADPH => NADP(+)_C21H28N7O17P3 + sphinganine in the endoplasmic reticulum. 3-dehydrosphinganine reductase (EC 1.1.1.102), encoded by COBRAProtein42 [YALI1B22883g]. Rhea 22640, 22641; KEGG R02978; MetaNetX MNXR94866.
- sphinganine + tetracosanoyl-CoA => CoA + ceramide-1-(C24) + H+_p+1 in the endoplasmic reticulum. ceramide-1 synthase (24C), encoded by YALI1_F09542g [YALI1F09542g]. MetaNetX MNXR179209.
- H+_p+1 + NADPH + ceramide-1-(C24) + oxygen => NADP(+)_C21H28N7O17P3 + H2O + ceramide-2'-(C24) in the endoplasmic reticulum. ceramide-1 hydroxylase (24C) (EC 1.-.-.-), encoded by YALI1_F17082g [YALI1F17082g]. MetaNetX MNXR126673.
- H+_p+1 + NADPH + oxygen + ceramide-1-(C26) => NADP(+)_C21H28N7O17P3 + H2O + ceramide-2-(C26) in the endoplasmic reticulum. ceramide-1 hydroxylase (26C), encoded by YALI1_E20626g [YALI1E20626g]. MetaNetX MNXR126661.
- H+_p+1 + NADPH + oxygen + ceramide-1-(C26) => NADP(+)_C21H28N7O17P3 + H2O + ceramide-2'-(C26) in the endoplasmic reticulum. ceramide-1 hydroxylase (26C) (EC 1.-.-.-), encoded by YALI1_F17082g [YALI1F17082g]. MetaNetX MNXR126661.
- sphinganine + lignoceric acid <=> ceramide-1-(C24) + H2O + H+_p+1 in the endoplasmic reticulum. dihydroceramidase, encoded by YALI1_D25664g [YALI1D25664g].
- sphinganine + cerotic acid <=> ceramide-1-(C26) + H2O + H+_p+1 in the endoplasmic reticulum. dihydroceramidase, encoded by YALI1_D25664g [YALI1D25664g].
- palmitoyl-CoA + L-serine + H+_p+1 => 3-ketosphinganine + CoA + CO2 in the endoplasmic reticulum. serine palmitotransferase (EC 2.3.1.50), encoded by YALI1_C04265g [YALI1C04265g] and YALI1_F20637g [YALI1F20637g].
- H2O + sphinganine 1-phosphate + H+_p+1 => sphinganine + phosphate in the endoplasmic reticulum. sphingoid base-phosphate phosphatase (sphinganine 1-phosphatase) (EC 3.1.3.4, 3.1.3.-), encoded by YALI1_E25290g [YALI1E25290g] or YALI1_C15776g [YALI1C15776g]. Rhea 27514, 27515; KEGG R06520; MetaNetX MNXR188830.
- sphinganine + hexacosanoyl-CoA => CoA + ceramide-1-(C26) + H+_p+1 in the endoplasmic reticulum. ceramide-1 synthase (26C) (EC 2.3.1.24), encoded by YALI1_F09542g [YALI1F09542g]. MetaNetX MNXR126619.
- H+_p+1 + NADPH + oxygen + Dihydroceramide => NADP(+)_C21H28N7O17P3 + H2O + Phytoceramide in the endoplasmic reticulum. dihydroceramide, NADPH: oxygen oxidoreductase, encoded by YALI1_E20626g [YALI1E20626g]. MetaNetX MNXR126651.
- NADPH + sphinganine + oxygen => NADP(+)_C21H28N7O17P3 + H2O + phytosphingosine in the endoplasmic reticulum. phytosphingosine synthesis (EC 2.7.1.17, 1.14.13.169), encoded by YALI1_E20626g [YALI1E20626g]. MetaNetX MNXR188708.
- sphinganine + ATP => sphinganine 1-phosphate + ADP + H+_p+1 in the endoplasmic reticulum. sphingolipid long chain base kinase (sphinganine) (EC 2.7.1.91), encoded by YALI1_B14826g [YALI1B14826g]. Rhea 15465, 15466; KEGG R02976; MetaNetX MNXR188848.
- sphinganine 1-phosphate => O-phosphoethanolamine + hexadecanal + H+_p+1 in the endoplasmic reticulum. sphinganine phosphate lyase (EC 4.1.2.27), encoded by COBRAProtein583 [YALI1E33285g]. MetaNetX MNXR162755.
- ceramide-1-(C24) + Acyl-coA => CoA + Dihydroceramide in the endoplasmic reticulum. acyl-CoA:sphingosine N-acyltransferase (EC 2.3.1.24, 2.3.1.297, 2.3.1.291, 2.3.1.298), encoded by YALI1_F09542g [YALI1F09542g] or YALI1_D05038g [YALI1D05038g]. KEGG R01496; MetaNetX MNXR147349.
- H2O + phytosphingosine 1-phosphate => phytosphingosine + phosphate in the endoplasmic reticulum. sphingoid base-phosphate phosphatase (phytosphingosine 1-phosphate) (EC 3.1.3.4, 3.1.3.-), encoded by YALI1_E25290g [YALI1E25290g]. MetaNetX MNXR146379.
- H2O + mannosylinositol phosphorylceramide A (C26) => ceramide-1-(C26) + mannose-1D-myo-inositol 1-phosphate in the endoplasmic reticulum. IPS phospholipase C, encoded by YALI1_D23128g [YALI1D23128g].
- H2O + mannosylinositol phosphorylceramide B' (C24) => ceramide-2'-(C24) + mannose-1D-myo-inositol 1-phosphate in the endoplasmic reticulum. IPS phospholipase C, encoded by YALI1_D23128g [YALI1D23128g].
- H2O + mannosylinositol phosphorylceramide B' (C26) => ceramide-2'-(C26) + mannose-1D-myo-inositol 1-phosphate in the endoplasmic reticulum. IPS phospholipase C, encoded by YALI1_D23128g [YALI1D23128g].
- H2O + mannosylinositol phosphorylceramide B (C24) => ceramide-2-(C24) + mannose-1D-myo-inositol 1-phosphate in the endoplasmic reticulum. IPS phospholipase C, encoded by YALI1_D23128g [YALI1D23128g].
- H2O + mannosylinositol phosphorylceramide B (C26) => ceramide-2-(C26) + mannose-1D-myo-inositol 1-phosphate in the endoplasmic reticulum. IPS phospholipase C, encoded by YALI1_D23128g [YALI1D23128g].
- H2O + mannosylinositol phosphorylceramide C (C24) => ceramide-3-(C24) + mannose-1D-myo-inositol 1-phosphate in the endoplasmic reticulum. IPS phospholipase C, encoded by YALI1_D23128g [YALI1D23128g].
- H2O + mannosylinositol phosphorylceramide C (C26) => ceramide-3-(C26) + mannose-1D-myo-inositol 1-phosphate in the endoplasmic reticulum. IPS phospholipase C, encoded by YALI1_D23128g [YALI1D23128g].
- H2O + mannosylinositol phosphorylceramide D (C24) => ceramide-4-(C24) + mannose-1D-myo-inositol 1-phosphate in the endoplasmic reticulum. IPS phospholipase C, encoded by YALI1_D23128g [YALI1D23128g].
- H2O + mannosylinositol phosphorylceramide D (C26) => ceramide-4-(C26) + mannose-1D-myo-inositol 1-phosphate in the endoplasmic reticulum. IPS phospholipase C, encoded by YALI1_D23128g [YALI1D23128g].
- H2O + inositol phosphomannosylinositol phosphoceramide A (C24) => ceramide-1-(C24) + mannose-(1D-myo-inositol 1-phosphate)2 in the endoplasmic reticulum. IPS phospholipase C, encoded by YALI1_D23128g [YALI1D23128g].
- H2O + inositol phosphomannosylinositol phosphoceramide A (C26) => ceramide-1-(C26) + mannose-(1D-myo-inositol 1-phosphate)2 in the endoplasmic reticulum. IPS phospholipase C, encoded by YALI1_D23128g [YALI1D23128g].
- H2O + inositol phosphomannosylinositol phosphoceramide B' (C24) => ceramide-2'-(C24) + mannose-(1D-myo-inositol 1-phosphate)2 in the endoplasmic reticulum. IPS phospholipase C, encoded by YALI1_D23128g [YALI1D23128g].
- H2O + inositol phosphomannosylinositol phosphoceramide B' (C26) => ceramide-2'-(C26) + mannose-(1D-myo-inositol 1-phosphate)2 in the endoplasmic reticulum. IPS phospholipase C, encoded by YALI1_D23128g [YALI1D23128g].
- H2O + inositol phosphomannosylinositol phosphoceramide B (C24) => ceramide-2-(C24) + mannose-(1D-myo-inositol 1-phosphate)2 in the endoplasmic reticulum. IPS phospholipase C, encoded by YALI1_D23128g [YALI1D23128g].
- H2O + inositol phosphomannosylinositol phosphoceramide B (C26) => ceramide-2-(C26) + mannose-(1D-myo-inositol 1-phosphate)2 in the endoplasmic reticulum. IPS phospholipase C, encoded by YALI1_D23128g [YALI1D23128g].
- H2O + inositol phosphomannosylinositol phosphoceramide C (C24) => ceramide-3-(C24) + mannose-(1D-myo-inositol 1-phosphate)2 in the endoplasmic reticulum. IPS phospholipase C, encoded by YALI1_D23128g [YALI1D23128g].
- H2O + inositol phosphomannosylinositol phosphoceramide C (C26) => ceramide-3-(C26) + mannose-(1D-myo-inositol 1-phosphate)2 in the endoplasmic reticulum. IPS phospholipase C, encoded by YALI1_D23128g [YALI1D23128g].
- H2O + inositol phosphomannosylinositol phosphoceramide D (C24) => ceramide-4-(C24) + mannose-(1D-myo-inositol 1-phosphate)2 in the endoplasmic reticulum. IPS phospholipase C, encoded by YALI1_D23128g [YALI1D23128g].
- H2O + inositol phosphomannosylinositol phosphoceramide D (C26) => ceramide-4-(C26) + mannose-(1D-myo-inositol 1-phosphate)2 in the endoplasmic reticulum. IPS phospholipase C, encoded by YALI1_D23128g [YALI1D23128g].
- H2O + inositol-P-ceramide A (C24) => 1D-myo-inositol 3-phosphate + ceramide-1-(C24) in the mitochondria. IPS phospholipase C, encoded by YALI1_D23128g [YALI1D23128g].
- H2O + inositol-P-ceramide A (C26) => 1D-myo-inositol 3-phosphate + ceramide-1-(C26) in the mitochondria. IPS phospholipase C, encoded by YALI1_D23128g [YALI1D23128g].
- H2O + inositol-P-ceramide B' (C24) => 1D-myo-inositol 3-phosphate + ceramide-2'-(C24) in the mitochondria. IPS phospholipase C, encoded by YALI1_D23128g [YALI1D23128g].
- H2O + inositol-P-ceramide B' (C26) => 1D-myo-inositol 3-phosphate + ceramide-2'-(C26) in the mitochondria. IPS phospholipase C, encoded by YALI1_D23128g [YALI1D23128g].
- H2O + inositol-P-ceramide B (C24) => 1D-myo-inositol 3-phosphate + ceramide-2-(C24) in the mitochondria. IPS phospholipase C, encoded by YALI1_D23128g [YALI1D23128g].
- H2O + inositol-P-ceramide B (C26) => 1D-myo-inositol 3-phosphate + ceramide-2-(C26) in the mitochondria. IPS phospholipase C, encoded by YALI1_D23128g [YALI1D23128g].
- H2O + inositol-P-ceramide C (C24) => 1D-myo-inositol 3-phosphate + ceramide-3-(C24) in the mitochondria. IPS phospholipase C, encoded by YALI1_D23128g [YALI1D23128g].
- H2O + inositol-P-ceramide C (C26) => 1D-myo-inositol 3-phosphate + ceramide-3-(C26) in the mitochondria. IPS phospholipase C, encoded by YALI1_D23128g [YALI1D23128g].
- H2O + inositol-P-ceramide D (C24) => 1D-myo-inositol 3-phosphate + ceramide-4-(C24) in the mitochondria. IPS phospholipase C, encoded by YALI1_D23128g [YALI1D23128g].
- H2O + inositol-P-ceramide D (C26) => 1D-myo-inositol 3-phosphate + ceramide-4-(C26) in the mitochondria. IPS phospholipase C, encoded by YALI1_D23128g [YALI1D23128g].
- H2O + mannosylinositol phosphorylceramide A (C24) => ceramide-1-(C24) + mannose-1D-myo-inositol 1-phosphate in the mitochondria. IPS phospholipase C, encoded by YALI1_D23128g [YALI1D23128g].
- H2O + mannosylinositol phosphorylceramide A (C26) => ceramide-1-(C26) + mannose-1D-myo-inositol 1-phosphate in the mitochondria. IPS phospholipase C, encoded by YALI1_D23128g [YALI1D23128g].
- H2O + mannosylinositol phosphorylceramide B' (C24) => ceramide-2'-(C24) + mannose-1D-myo-inositol 1-phosphate in the mitochondria. IPS phospholipase C, encoded by YALI1_D23128g [YALI1D23128g].
- H2O + mannosylinositol phosphorylceramide B' (C26) => ceramide-2'-(C26) + mannose-1D-myo-inositol 1-phosphate in the mitochondria. IPS phospholipase C, encoded by YALI1_D23128g [YALI1D23128g].
- H2O + mannosylinositol phosphorylceramide B (C24) => ceramide-2-(C24) + mannose-1D-myo-inositol 1-phosphate in the mitochondria. IPS phospholipase C, encoded by YALI1_D23128g [YALI1D23128g].
- H2O + mannosylinositol phosphorylceramide B (C26) => ceramide-2-(C26) + mannose-1D-myo-inositol 1-phosphate in the mitochondria. IPS phospholipase C, encoded by YALI1_D23128g [YALI1D23128g].
- H2O + mannosylinositol phosphorylceramide C (C24) => ceramide-3-(C24) + mannose-1D-myo-inositol 1-phosphate in the mitochondria. IPS phospholipase C, encoded by YALI1_D23128g [YALI1D23128g].
- H2O + mannosylinositol phosphorylceramide C (C26) => ceramide-3-(C26) + mannose-1D-myo-inositol 1-phosphate in the mitochondria. IPS phospholipase C, encoded by YALI1_D23128g [YALI1D23128g].
- H2O + mannosylinositol phosphorylceramide D (C24) => ceramide-4-(C24) + mannose-1D-myo-inositol 1-phosphate in the mitochondria. IPS phospholipase C, encoded by YALI1_D23128g [YALI1D23128g].
- H2O + mannosylinositol phosphorylceramide D (C26) => ceramide-4-(C26) + mannose-1D-myo-inositol 1-phosphate in the mitochondria. IPS phospholipase C, encoded by YALI1_D23128g [YALI1D23128g].
- H2O + inositol phosphomannosylinositol phosphoceramide A (C24) => ceramide-1-(C24) + mannose-(1D-myo-inositol 1-phosphate)2 in the mitochondria. IPS phospholipase C, encoded by YALI1_D23128g [YALI1D23128g].
- H2O + inositol phosphomannosylinositol phosphoceramide A (C26) => ceramide-1-(C26) + mannose-(1D-myo-inositol 1-phosphate)2 in the mitochondria. IPS phospholipase C, encoded by YALI1_D23128g [YALI1D23128g].
- H2O + inositol phosphomannosylinositol phosphoceramide B' (C24) => ceramide-2'-(C24) + mannose-(1D-myo-inositol 1-phosphate)2 in the mitochondria. IPS phospholipase C, encoded by YALI1_D23128g [YALI1D23128g].
- H2O + inositol phosphomannosylinositol phosphoceramide B' (C26) => ceramide-2'-(C26) + mannose-(1D-myo-inositol 1-phosphate)2 in the mitochondria. IPS phospholipase C, encoded by YALI1_D23128g [YALI1D23128g].
- H2O + inositol phosphomannosylinositol phosphoceramide B (C24) => ceramide-2-(C24) + mannose-(1D-myo-inositol 1-phosphate)2 in the mitochondria. IPS phospholipase C, encoded by YALI1_D23128g [YALI1D23128g].
- H2O + inositol phosphomannosylinositol phosphoceramide B (C26) => ceramide-2-(C26) + mannose-(1D-myo-inositol 1-phosphate)2 in the mitochondria. IPS phospholipase C, encoded by YALI1_D23128g [YALI1D23128g].
- H2O + inositol phosphomannosylinositol phosphoceramide C (C24) => ceramide-3-(C24) + mannose-(1D-myo-inositol 1-phosphate)2 in the mitochondria. IPS phospholipase C, encoded by YALI1_D23128g [YALI1D23128g].
- H2O + inositol phosphomannosylinositol phosphoceramide C (C26) => ceramide-3-(C26) + mannose-(1D-myo-inositol 1-phosphate)2 in the mitochondria. IPS phospholipase C, encoded by YALI1_D23128g [YALI1D23128g].
- H2O + inositol phosphomannosylinositol phosphoceramide D (C24) => ceramide-4-(C24) + mannose-(1D-myo-inositol 1-phosphate)2 in the mitochondria. IPS phospholipase C, encoded by YALI1_D23128g [YALI1D23128g].
- H2O + inositol phosphomannosylinositol phosphoceramide D (C26) => ceramide-4-(C26) + mannose-(1D-myo-inositol 1-phosphate)2 in the mitochondria. IPS phospholipase C, encoded by YALI1_D23128g [YALI1D23128g].
- H2O + inositol-P-ceramide A (C24) => ceramide-1-(C24) + 1D-myo-inositol 1-phosphate + 2 H+_p+1 in the endoplasmic reticulum. IPS phospholipase C, encoded by YALI1_D23128g [YALI1D23128g]. MetaNetX MNXR144838.
- H2O + inositol-P-ceramide A (C26) => ceramide-1-(C26) + 1D-myo-inositol 1-phosphate + 2 H+_p+1 in the endoplasmic reticulum. IPS phospholipase C, encoded by YALI1_D23128g [YALI1D23128g]. MetaNetX MNXR144839.
- H2O + inositol-P-ceramide B' (C24) => ceramide-2'-(C24) + 1D-myo-inositol 1-phosphate + 2 H+_p+1 in the endoplasmic reticulum. IPS phospholipase C, encoded by YALI1_D23128g [YALI1D23128g].
- H2O + inositol-P-ceramide B' (C26) => ceramide-2'-(C26) + 1D-myo-inositol 1-phosphate + 2 H+_p+1 in the endoplasmic reticulum. IPS phospholipase C, encoded by YALI1_D23128g [YALI1D23128g].
- H2O + inositol-P-ceramide B (C24) => ceramide-2-(C24) + 1D-myo-inositol 1-phosphate + 2 H+_p+1 in the endoplasmic reticulum. IPS phospholipase C, encoded by YALI1_D23128g [YALI1D23128g]. MetaNetX MNXR144840.
- H2O + inositol-P-ceramide B (C26) => ceramide-2-(C26) + 1D-myo-inositol 1-phosphate + 2 H+_p+1 in the endoplasmic reticulum. IPS phospholipase C, encoded by YALI1_D23128g [YALI1D23128g]. MetaNetX MNXR144841.
- H2O + inositol-P-ceramide C (C24) => ceramide-3-(C24) + 1D-myo-inositol 1-phosphate + 2 H+_p+1 in the endoplasmic reticulum. IPS phospholipase C, encoded by YALI1_D23128g [YALI1D23128g]. MetaNetX MNXR144842.
- H2O + inositol-P-ceramide C (C26) => ceramide-3-(C26) + 1D-myo-inositol 1-phosphate + 2 H+_p+1 in the endoplasmic reticulum. IPS phospholipase C, encoded by YALI1_D23128g [YALI1D23128g]. MetaNetX MNXR144843.
- H2O + inositol-P-ceramide D (C24) => ceramide-4-(C24) + 1D-myo-inositol 1-phosphate + 2 H+_p+1 in the endoplasmic reticulum. IPS phospholipase C, encoded by YALI1_D23128g [YALI1D23128g].
- H2O + inositol-P-ceramide D (C26) => ceramide-4-(C26) + 1D-myo-inositol 1-phosphate + 2 H+_p+1 in the endoplasmic reticulum. IPS phospholipase C, encoded by YALI1_D23128g [YALI1D23128g].
- hexacosanoyl-CoA + Sphinganine => H+_p+1 + CoA + Ceramide-1 (Sphinganine:n-C26:0) in the cytoplasm. Ceramide-1 synthase (26C), encoded by YALI1_F09542g [YALI1F09542g] or YALI1_D05038g [YALI1D05038g]. MetaNetX MNXR126619.
- 0.01 1-phosphatidyl-1D-myo-inositol + Ceramide-1 (Sphinganine:n-C26:0) => 0.01 1,2-Diacyl-sn-glycerol + 0.01 Inositol phosphorylceramide, ceramide-1 (26C), yeast-specific in the cytoplasm. Inositol phosphorylceramide synthase (ceramide-1, 26C), yeast-specific (EC 1.14.19.17), encoded by YALI1_D08000g [YALI1D08000g]. MetaNetX MNXR144672.
- GDP-alpha-D-mannose + 0.01 Inositol phosphorylceramide, ceramide-1 (26C), yeast-specific => H+_p+1 + GDP + 0.01 mannosylinositol phosphorylceramide A (C26) in the cytoplasm. mannose-inositol phosphorylceramide synthase (ceramide-1, 26C), yeast-specific, encoded by YALI1_F10633g [YALI1F10633g] and YALI1_F21567g [YALI1F21567g]. MetaNetX MNXR144660.
- tetracosanoyl-CoA + Sphinganine => H+_p+1 + CoA + Ceramide-1 (Sphinganine:n-C24:0) in the cytoplasm. Ceramide-1 synthase (24C), encoded by YALI1_F09542g [YALI1F09542g] or YALI1_D05038g [YALI1D05038g]. MetaNetX MNXR179209.
- 0.01 1-phosphatidyl-1D-myo-inositol + Ceramide-1 (Sphinganine:n-C24:0) => 0.01 1,2-Diacyl-sn-glycerol + 0.01 Inositol phosphorylceramide, ceramide-1 (24C), yeast-specific in the cytoplasm. Inositol phosphorylceramide synthase (ceramide-1, 24C), yeast-specific (EC 1.14.19.17), encoded by YALI1_D08000g [YALI1D08000g]. MetaNetX MNXR144673.
- GDP-alpha-D-mannose + 0.01 Inositol phosphorylceramide, ceramide-1 (24C), yeast-specific => H+_p+1 + GDP + 0.01 mannosylinositol phosphorylceramide A (C24) in the cytoplasm. mannose-inositiol phophorylceramide synthase (ceramide-1, 24C), yeast-specific, encoded by YALI1_F10633g [YALI1F10633g] and YALI1_F21567g [YALI1F21567g]. MetaNetX MNXR144661.
- tetracosanoyl-CoA + Phytosphingosine => H+_p+1 + CoA + Ceramide-2 (Phytosphingosine:n-C24:0) in the cytoplasm. Ceramide-2 synthase (24C), encoded by YALI1_F09542g [YALI1F09542g] or YALI1_D05038g [YALI1D05038g]. MetaNetX MNXR182699.
- 0.01 1-phosphatidyl-1D-myo-inositol + Ceramide-2 (Phytosphingosine:n-C24:0) => 0.01 1,2-Diacyl-sn-glycerol + 0.01 Inositol phosphorylceramide, ceramide-2 (24C), yeast-specific in the cytoplasm. Inositol phosphorylceramide synthase (ceramide-2, 24C), yeast-specific (EC 1.14.19.17), encoded by YALI1_D08000g [YALI1D08000g]. MetaNetX MNXR144671.
- GDP-alpha-D-mannose + 0.01 Inositol phosphorylceramide, ceramide-2 (24C), yeast-specific => H+_p+1 + GDP + 0.01 mannosylinositol phosphorylceramide B (C24) in the cytoplasm. mannose-inositol phosphorylceramide synthase (ceramide-2, 24C), yeast-specific, encoded by YALI1_F10633g [YALI1F10633g] and YALI1_F21567g [YALI1F21567g]. MetaNetX MNXR144659.
- hexacosanoyl-CoA + Phytosphingosine => H+_p+1 + CoA + Ceramide-2 (Phytosphingosine:n-C26:0) in the cytoplasm. Ceramide-2 synthase (26C), encoded by YALI1_F09542g [YALI1F09542g] or YALI1_D05038g [YALI1D05038g]. MetaNetX MNXR126618.
- 0.01 1-phosphatidyl-1D-myo-inositol + Ceramide-2 (Phytosphingosine:n-C26:0) => 0.01 1,2-Diacyl-sn-glycerol + 0.01 Inositol phosphorylceramide, ceramide-2 (26C), yeast-specific in the cytoplasm. Inositol phosphoryceramide synthase (ceramide-2, 26C), yeast-specific (EC 1.14.19.17), encoded by YALI1_D08000g [YALI1D08000g]. MetaNetX MNXR144670.
- GDP-alpha-D-mannose + 0.01 Inositol phosphorylceramide, ceramide-2 (26C), yeast-specific => H+_p+1 + GDP + 0.01 mannosylinositol phosphorylceramide B (C26) in the cytoplasm. mannose-inositol phosphorylceramide synthase (ceramide-2, 26C), yeast-specific, encoded by YALI1_F10633g [YALI1F10633g] and YALI1_F21567g [YALI1F21567g]. MetaNetX MNXR144658.
- 0.01 1-phosphatidyl-1D-myo-inositol + Ceramide-3 (Phytosphingosine:n-C24:0OH) => 0.01 1,2-Diacyl-sn-glycerol + 0.01 Inositol phosphorylceramide, ceramide-3 (24C), yeast-specific in the cytoplasm. Inositol phosphorylceramide synthase (ceramide-3, 24C), yeast-specific (EC 1.14.19.17), encoded by YALI1_D08000g [YALI1D08000g]. MetaNetX MNXR144669.
- GDP-alpha-D-mannose + 0.01 Inositol phosphorylceramide, ceramide-3 (24C), yeast-specific => H+_p+1 + GDP + 0.01 mannosylinositol phosphorylceramide C (C24) in the cytoplasm. mannose-inositol phosphorylceramide synthase (ceramide-3, 24C), yeast-specific, encoded by YALI1_F10633g [YALI1F10633g] and YALI1_F21567g [YALI1F21567g]. MetaNetX MNXR144657.
- 0.01 1-phosphatidyl-1D-myo-inositol + Ceramide-3 (Phytosphingosine:n-C26:0OH) => 0.01 1,2-Diacyl-sn-glycerol + 0.01 Inositol phosphorylceramide, ceramide-3 (26C), yeast-specific in the cytoplasm. Inositol phosphorylceramide synthase (ceramide-3, 26C), yeast-specific (EC 1.14.19.17), encoded by YALI1_D08000g [YALI1D08000g]. MetaNetX MNXR144668.
- GDP-alpha-D-mannose + 0.01 Inositol phosphorylceramide, ceramide-3 (26C), yeast-specific => H+_p+1 + GDP + 0.01 mannosylinositol phosphorylceramide C (C26) in the cytoplasm. mannose-inositol phosphorylceramide synthase (ceramide-3, 26C), yeast-specific, encoded by YALI1_F10633g [YALI1F10633g] and YALI1_F21567g [YALI1F21567g]. MetaNetX MNXR144656.

Genes: COBRAProtein42, YALI1_E20626g, YALI1_F17082g, YALI1_F09542g, YALI1_D25664g, YALI1_D23128g, COBRAProtein583, YALI1_C04265g, YALI1_F20637g, YALI1_E25290g, YALI1_C15776g, YALI1_B14826g, YALI1_D05038g, YALI1_D08000g, YALI1_F10633g, YALI1_F21567g